Terpenoid backbone biosynthesis in an organism or community that the file does not name
Subsystem of Tepidimicrobiaceae_MAG_09__testmultiplegenomes_RAST_fbamodel_SEED_model (TheMEMOLab/SalmonMicrobialGenomeAtlas_SMGA), a genome-scale metabolic model of an organism or community that the file does not name. It holds 10 reactions and 7 genes.
The model file names no subsystems; reactions are grouped by the subsystem or pathway that their identifiers have in BiGG, VMH, KEGG or MetaCyc, so a group may be only a fragment of its pathway.

- Isopentenyldiphosphate ⇌ DMAPP in the cytosol_0. Isopentenyl-diphosphate delta3-delta2-isomerase (EC 5.3.3.2), encoded by Tepidimicrobiaceae_MAG_09__testmultiplegenomes.RAST.CDS.1162.
- DMAPP + Isopentenyldiphosphate → Geranyldiphosphate + H+ + PPi in the cytosol_0. Dimethylallyl-diphosphate:isopentenyl-diphosphate (EC 2.5.1.1), encoded by unknown gene.
- Isopentenyldiphosphate + Geranyldiphosphate → PPi + H+ + Farnesyldiphosphate in the cytosol_0. Geranyl-diphosphate:isopentenyl-diphosphate geranyltrans-transferase (EC 2.5.1.10), encoded by Tepidimicrobiaceae_MAG_09__testmultiplegenomes.RAST.CDS.1743.
- 4 Isopentenyldiphosphate + Farnesyldiphosphate → 4 PPi + 4 H+ + all-trans-Heptaprenyl diphosphate in the cytosol_0. (2E,6E)-farnesyl-diphosphate:isopentenyl-diphosphate farnesyltranstransferase (adding 4 isopentenyl units) (EC 2.5.1.30), encoded by Tepidimicrobiaceae_MAG_09__testmultiplegenomes.RAST.CDS.1933.
- 7 Isopentenyldiphosphate + trans,trans,cis-Geranylgeranyl diphosphate → 7 H+ + Bactoprenyl diphosphate + 7 PPi in the cytosol_0. 2E 6E farnesyl diphosphate isopentenyl diphosphate cistransferase adding 8 isopentenyl units (EC 2.5.1.31), encoded by unknown gene.
- 1-deoxy-D-xylulose5-phosphate + H+ + NADPH → 2-C-methyl-D-erythritol4-phosphate + NADP in the cytosol_0. 1-Deoxy-D-xylulose-5-phosphate isomeroreductase (EC 1.1.1.267), encoded by unknown gene.
- CTP + 2-C-methyl-D-erythritol4-phosphate → PPi + 4--cytidine5-diphospho-2-C-methyl-D-erythritol in the cytosol_0. CTP: 2-C-Methyl-D-erythritol 4-phosphate cytidylyltransferase (EC 2.7.7.60), encoded by Tepidimicrobiaceae_MAG_09__testmultiplegenomes.RAST.CDS.1008.
- ATP + 4--cytidine5-diphospho-2-C-methyl-D-erythritol → ADP + H+ + 2-phospho-4--cytidine5-diphospho-2-C-methyl-D-erythritol in the cytosol_0. ATP 4 Cytidine 5 diphospho 2 C methyl D erythritol 2 phosphotransferase (EC 2.7.1.148), encoded by Tepidimicrobiaceae_MAG_09__testmultiplegenomes.RAST.CDS.1175 or Tepidimicrobiaceae_MAG_09__testmultiplegenomes.RAST.CDS.798.
- 2-phospho-4--cytidine5-diphospho-2-C-methyl-D-erythritol ⇌ CMP + 2-C-methyl-D-erythritol2-4-cyclodiphosphate in the cytosol_0. 2 Phospho 4 cytidine 5 diphospho 2 C methyl D erythritol CMP lyase cyclizing (EC 4.6.1.12), encoded by Tepidimicrobiaceae_MAG_09__testmultiplegenomes.RAST.CDS.1007.
- NADPH + H+ + 1-Hydroxy-2-methyl-2-butenyl 4-diphosphate → DMAPP + NADP + H2O in the cytosol_0. dimethyallyl diphosphate:NADP+ oxidoreductase (EC 1.17.1.2), encoded by unknown gene.